Gut microbiome atlas model msp_0003: Styrene degradation
Organism: Bacteroides cellulosilyticus (metagenomic species pangenome msp_0003)
3 reactions.
The model file names no subsystems; reactions are grouped by the subsystem or pathway that their identifiers have in BiGG, VMH, KEGG or MetaCyc, so a group may be only a fragment of its pathway.

- Acetate + Lactoyl-CoA <=> Acetyl-CoA + L-Lactate in the cytosol. rxn03798 (EC 2.8.3.1), no gene assigned.
- H2O + Acrylamide => NH3 + Acrylate in the cytosol. AMID5 (EC 3.5.1.4), no gene assigned.
- NH3 + PACT => 2 H2O + H+ + Benzyl cyanide in the cytosol. phenylacetonitrile aminohydrolase (EC 3.5.5.1), no gene assigned.